One subsystem of Path2Models BMID000000142358, a genome-scale metabolic model of Desulfocapsa sulfexigens (strain DSM 10523 / SB164P1): 21 reactions and 25 genes.
The model assigns no subsystems; reactions are grouped by the KEGG pathway of their KEGG reaction, so a group may be only a fragment of its pathway. Arrows are two-way because the pipeline did not curate directions.

1. isocitrate hydro-lyase (cis-aconitate-forming), EC 4.2.1.3
   H2O + cis-aconitate(3-) <-> isocitrate(3-)  (intracellular)
   Genes: UWK_01506 or UWK_02745
   KEGG R01900

2. citrate hydro-lyase (cis-aconitate-forming), EC 4.2.1.3, 4.2.1.4
   H2O + cis-aconitate(3-) <-> citrate  (intracellular)
   Genes: UWK_01506 or UWK_02745
   KEGG R01325

3. acetyl-CoA:oxaloacetate C-acetyltransferase (thioester-hydrolysing), EC 2.3.3.1, 2.3.3.3, 4.1.3.7
   H2O + acetyl-CoA(4-) + oxaloacetate <-> H(+) + CoA + citrate  (intracellular)
   Genes: UWK_00579 or UWK_01937
   KEGG R00351

4. L-Glutamate:ammonia ligase (ADP-forming), EC 6.3.1.2
   H(+) + L-glutamine zwitterion + ADP + phosphate <-> NH4(+) + ATP + L-glutamate  (intracellular)
   Genes: UWK_01774
   KEGG R00253

5. (R)-Methylmalonyl-CoA CoA-carbonylmutase, EC 5.4.99.2
   succinyl-CoA(5-) <-> (R)-methylmalonyl-CoA(5-)  (intracellular)
   Genes: UWK_01578 or UWK_01580
   KEGG R00833

6. Methylmalonyl-CoA epimerase, EC 5.1.99.1
   (R)-methylmalonyl-CoA(5-) <-> (S)-methylmalonyl-CoA(5-)  (intracellular)
   Genes: UWK_01577
   KEGG R02765

7. Propanoyl-CoA:carbon-dioxide ligase (ADP-forming), EC 6.4.1.3
   H(+) + (S)-methylmalonyl-CoA(5-) + ADP + phosphate <-> ATP + bicarbonate + propionyl-CoA(4-)  (intracellular)
   Genes: UWK_01576
   KEGG R01859

8. 4-hydroxy-2-oxoglutarate glyoxylate-lyase (pyruvate-forming), EC 4.1.1.3, 4.1.2.14, 4.1.3.16
   pyruvate + glyoxylate <-> 4-hydroxy-2-oxoglutarate(2-)  (intracellular)
   Genes: UWK_00314
   KEGG R00470

9. Glycolate:oxygen 2-oxidoreductase, EC 1.1.3.-, 1.1.3.15
   hydrogen peroxide + glyoxylate <-> glycolate + dioxygen  (intracellular)
   Genes: UWK_00183 or UWK_03583
   KEGG R00475

10. glycolate:NADP+ oxidoreductase, EC 1.1.1.26, 1.1.1.79
   H(+) + NADPH + glyoxylate <-> glycolate + NADP(+)  (intracellular)
   Genes: UWK_03583 or UWK_00183
   KEGG R00465

11. 2-Phosphoglycolate phosphohydrolase, EC 3.1.3.18
   H2O + 2-phosphonatoglycolate(3-) <-> glycolate + phosphate  (intracellular)
   Genes: UWK_03264
   KEGG R01334

12. Glycolate:NAD+ oxidoreductase, EC 1.1.1.26, 1.1.1.29, 1.1.1.79
   H(+) + NADH(2-) + glyoxylate <-> glycolate + NAD(+)  (intracellular)
   Genes: UWK_00183 or UWK_03583
   KEGG R00717

13. glycolate:acceptor 2-oxidoreductase, EC 1.1.99.14
   AH2 + glyoxylate <-> glycolate + an oxidized electron acceptor  (intracellular)
   Genes: UWK_00183 or UWK_03583
   KEGG R00476

14. (S)-malate:NAD+ oxidoreductase, EC 1.1.1.299, 1.1.1.37, 1.1.1.38
   H(+) + NADH(2-) + oxaloacetate <-> NAD(+) + (S)-malate  (intracellular)
   Genes: UWK_03173
   KEGG R00342

15. D-Glycerate:NAD+ 2-oxidoreductase, EC 1.1.1.26, 1.1.1.29, 1.1.1.79, 1.1.1.81
   H(+) + NADH(2-) + 3-hydroxypyruvate <-> D-glycerate + NAD(+)  (intracellular)
   Genes: UWK_03583
   KEGG R01388

16. D-Glycerate:NADP+ 2-oxidoreductase, EC 1.1.1.79, 1.1.1.81, 1.1.1.92
   H(+) + 3-hydroxypyruvate + NADPH <-> D-glycerate + NADP(+)  (intracellular)
   Genes: UWK_03583
   KEGG R01392

17. Formate:NAD+ oxidoreductase, EC 1.2.1.2
   formate + NAD(+) <-> NADH(2-) + CO(2)  (intracellular)
   Genes: UWK_00300 or UWK_01280 or UWK_01281 or UWK_01653 or UWK_01654 or UWK_02990 or UWK_02991 or UWK_03159 or UWK_03160
   KEGG R00519

18. D-Ribulose 1,5-bisphosphate oxygenase, EC 4.1.1.-, 4.1.1.39
   2 H(+) + 3-phospho-D-glycerate + 2-phosphonatoglycolate(3-) <-> D-ribulose 1,5-bisphosphate(4-) + dioxygen  (intracellular)
   Genes: UWK_00466
   KEGG R03140

19. (2S)-ethylmalonyl-CoA epimerase, EC 5.1.99.1
   (2S)-ethylmalonyl-CoA <-> (S)-ethylmalonyl-CoA  (intracellular)
   Genes: UWK_01577
   KEGG R09979

20. 5,10-Methylenetetrahydrofolate:glycine hydroxymethyltransferase, EC 2.1.2.1
   (6R)-5,10-methylenetetrahydrofolate + H2O + glycine <-> L-serine + (6S)-5,6,7,8-tetrahydrofolate  (intracellular)
   Genes: UWK_02573
   KEGG R00945

21. L-Serine:glyoxylate aminotransferase, EC 2.6.1.45
   L-serine + glyoxylate <-> glycine + 3-hydroxypyruvate  (intracellular)
   Genes: UWK_02573
   KEGG R00588

Genes: UWK_01506, UWK_02745, UWK_00579, UWK_01937, UWK_03173, UWK_01774, UWK_02573, UWK_03583, UWK_01578, UWK_01580, UWK_01577, UWK_01576, UWK_00314, UWK_00183, UWK_00300, UWK_01280, UWK_01281, UWK_01653, UWK_01654, UWK_02990, UWK_02991, UWK_03159, UWK_03160, UWK_03264, UWK_00466

Subsystem: Glyoxylate and dicarboxylate metabolism